Metabolic pathways - Acidihalobacter prosperus (part 1 of 7)
KEGG pathway aprs01100
Organism: Acidihalobacter prosperus (Prokaryotes > Bacteria > other Gammaproteobacteria > Acidihalobacter)
The steps and any description are KEGG's general ones. This genome's genes are matched to them by orthology.
Class: Pathway map

Fatty acid biosynthesis, elongation (module M00083, complete in this genome):
(1) Acetyl-[acyl-carrier protein] + Malonyl-[acyl-carrier protein] <=> Acetoacetyl-[acp]. Acetyl-[acyl-carrier protein] + Malonyl-[acyl-carrier protein] <=> Acetoacetyl-[acp] + CO2 + Acyl-carrier protein (R04355, EC 2.3.1.179, 2.3.1.41). Catalysed by 3-oxoacyl-[acyl-carrier-protein] synthase I: BI364_02720, BI364_16280; 3-oxoacyl-[acyl-carrier-protein] synthase II: BI364_09130.
(2) Acetoacetyl-[acp] <=> (3R)-3-Hydroxybutanoyl-[acyl-carrier protein]. (3R)-3-Hydroxybutanoyl-[acyl-carrier protein] + NADP+ <=> Acetoacetyl-[acp] + NADPH + H+ (R04533, EC 1.1.1.100). Catalysed by 3-oxoacyl-[acyl-carrier protein] reductase: fabG (BI364_09140), BI364_15330.
(3) (3R)-3-Hydroxybutanoyl-[acyl-carrier protein] <=> But-2-enoyl-[acyl-carrier protein]. (3R)-3-Hydroxybutanoyl-[acyl-carrier protein] <=> But-2-enoyl-[acyl-carrier protein] + H2O (R04428, EC 4.2.1.59). Catalysed by 3-hydroxyacyl-[acyl-carrier protein] dehydratase / trans-2-decenoyl-[acyl-carrier protein] isomerase: BI364_02200, BI364_02715; 3-hydroxyacyl-[acyl-carrier-protein] dehydratase: BI364_10675, BI364_16260.
(4) But-2-enoyl-[acyl-carrier protein] <=> Butyryl-[acp]. Butyryl-[acp] + NAD+ <=> But-2-enoyl-[acyl-carrier protein] + NADH + H+ (R04429, EC 1.3.1.9). Catalysed by enoyl-[acyl-carrier protein] reductase I: BI364_05590. Alternatively: Butyryl-[acp] + NADP+ <=> But-2-enoyl-[acyl-carrier protein] + NADPH + H+ (R04430, EC 1.3.1.10). Catalysed by enoyl-[acyl-carrier protein] reductase I: BI364_05590.
(5) Butyryl-[acp] + Malonyl-[acyl-carrier protein] <=> 3-Oxohexanoyl-[acp]. Butyryl-[acp] + Malonyl-[acyl-carrier protein] <=> 3-Oxohexanoyl-[acp] + CO2 + Acyl-carrier protein (R04952, EC 2.3.1.179, 2.3.1.41). Catalysed by 3-oxoacyl-[acyl-carrier-protein] synthase I: BI364_02720, BI364_16280; 3-oxoacyl-[acyl-carrier-protein] synthase II: BI364_09130.
(6) 3-Oxohexanoyl-[acp] <=> (3R)-3-Hydroxyhexanoyl-[acyl-carrier protein]. (3R)-3-Hydroxyhexanoyl-[acyl-carrier protein] + NADP+ <=> 3-Oxohexanoyl-[acp] + NADPH + H+ (R04953, EC 1.1.1.100). Catalysed by 3-oxoacyl-[acyl-carrier protein] reductase: fabG, BI364_15330.
(7) (3R)-3-Hydroxyhexanoyl-[acyl-carrier protein] <=> trans-Hex-2-enoyl-[acp]. (3R)-3-Hydroxyhexanoyl-[acyl-carrier protein] <=> trans-Hex-2-enoyl-[acp] + H2O (R04954, EC 4.2.1.59). Catalysed by 3-hydroxyacyl-[acyl-carrier protein] dehydratase / trans-2-decenoyl-[acyl-carrier protein] isomerase: BI364_02200, BI364_02715; 3-hydroxyacyl-[acyl-carrier-protein] dehydratase: BI364_10675, BI364_16260.
(8) trans-Hex-2-enoyl-[acp] <=> Hexanoyl-[acp]. Hexanoyl-[acp] + NAD+ <=> trans-Hex-2-enoyl-[acp] + NADH + H+ (R04955, EC 1.3.1.9). Catalysed by enoyl-[acyl-carrier protein] reductase I: BI364_05590. Alternatively: Hexanoyl-[acp] + NADP+ <=> trans-Hex-2-enoyl-[acp] + NADPH + H+ (R04956, EC 1.3.1.10). Catalysed by enoyl-[acyl-carrier protein] reductase I: BI364_05590.
(9) Hexanoyl-[acp] + Malonyl-[acyl-carrier protein] <=> 3-Oxooctanoyl-[acp]. Hexanoyl-[acp] + Malonyl-[acyl-carrier protein] <=> 3-Oxooctanoyl-[acp] + CO2 + Acyl-carrier protein (R04957, EC 2.3.1.179, 2.3.1.41). Catalysed by 3-oxoacyl-[acyl-carrier-protein] synthase I: BI364_02720, BI364_16280; 3-oxoacyl-[acyl-carrier-protein] synthase II: BI364_09130.
(10) 3-Oxooctanoyl-[acp] <=> (3R)-3-Hydroxyoctanoyl-[acyl-carrier protein]. (3R)-3-Hydroxyoctanoyl-[acyl-carrier protein] + NADP+ <=> 3-Oxooctanoyl-[acp] + NADPH + H+ (R04536, EC 1.1.1.100). Catalysed by 3-oxoacyl-[acyl-carrier protein] reductase: fabG, BI364_15330.
(11) (3R)-3-Hydroxyoctanoyl-[acyl-carrier protein] <=> trans-Oct-2-enoyl-[acp]. (3R)-3-Hydroxyoctanoyl-[acyl-carrier protein] <=> trans-Oct-2-enoyl-[acp] + H2O (R04537, EC 4.2.1.59). Catalysed by 3-hydroxyacyl-[acyl-carrier protein] dehydratase / trans-2-decenoyl-[acyl-carrier protein] isomerase: BI364_02200, BI364_02715; 3-hydroxyacyl-[acyl-carrier-protein] dehydratase: BI364_10675, BI364_16260.
(12) trans-Oct-2-enoyl-[acp] <=> Octanoyl-[acp]. Octanoyl-[acp] + NAD+ <=> trans-Oct-2-enoyl-[acp] + NADH + H+ (R04958, EC 1.3.1.9). Catalysed by enoyl-[acyl-carrier protein] reductase I: BI364_05590. Alternatively: Octanoyl-[acp] + NADP+ <=> trans-Oct-2-enoyl-[acp] + NADPH + H+ (R04959, EC 1.3.1.10). Catalysed by enoyl-[acyl-carrier protein] reductase I: BI364_05590.
(13) Octanoyl-[acp] + Malonyl-[acyl-carrier protein] <=> 3-Oxodecanoyl-[acp]. Octanoyl-[acp] + Malonyl-[acyl-carrier protein] <=> 3-Oxodecanoyl-[acp] + CO2 + Acyl-carrier protein (R04960, EC 2.3.1.179, 2.3.1.41). Catalysed by 3-oxoacyl-[acyl-carrier-protein] synthase I: BI364_02720, BI364_16280; 3-oxoacyl-[acyl-carrier-protein] synthase II: BI364_09130.
(14) 3-Oxodecanoyl-[acp] <=> (3R)-3-Hydroxydecanoyl-[acyl-carrier protein]. (3R)-3-Hydroxydecanoyl-[acyl-carrier protein] + NADP+ <=> 3-Oxodecanoyl-[acp] + NADPH (R04534, EC 1.1.1.100). Catalysed by 3-oxoacyl-[acyl-carrier protein] reductase: fabG, BI364_15330.
(15) (3R)-3-Hydroxydecanoyl-[acyl-carrier protein] <=> trans-Dec-2-enoyl-[acp]. (3R)-3-Hydroxydecanoyl-[acyl-carrier protein] <=> trans-Dec-2-enoyl-[acp] + H2O (R04535, EC 4.2.1.59). Catalysed by 3-hydroxyacyl-[acyl-carrier protein] dehydratase / trans-2-decenoyl-[acyl-carrier protein] isomerase: BI364_02200, BI364_02715; 3-hydroxyacyl-[acyl-carrier-protein] dehydratase: BI364_10675, BI364_16260.
(16) trans-Dec-2-enoyl-[acp] <=> Decanoyl-[acp]. Decanoyl-[acp] + NAD+ <=> trans-Dec-2-enoyl-[acp] + NADH + H+ (R04961, EC 1.3.1.9). Catalysed by enoyl-[acyl-carrier protein] reductase I: BI364_05590. Alternatively: Decanoyl-[acp] + NADP+ <=> trans-Dec-2-enoyl-[acp] + NADPH + H+ (R04962, EC 1.3.1.10). Catalysed by enoyl-[acyl-carrier protein] reductase I: BI364_05590.
(17) Decanoyl-[acp] + Malonyl-[acyl-carrier protein] <=> 3-Oxododecanoyl-[acp]. Decanoyl-[acp] + Malonyl-[acyl-carrier protein] <=> 3-Oxododecanoyl-[acp] + CO2 + Acyl-carrier protein (R04963, EC 2.3.1.179, 2.3.1.41). Catalysed by 3-oxoacyl-[acyl-carrier-protein] synthase I: BI364_02720, BI364_16280; 3-oxoacyl-[acyl-carrier-protein] synthase II: BI364_09130.
(18) 3-Oxododecanoyl-[acp] <=> (3R)-3-Hydroxydodecanoyl-[acyl-carrier protein]. (3R)-3-Hydroxydodecanoyl-[acyl-carrier protein] + NADP+ <=> 3-Oxododecanoyl-[acp] + NADPH + H+ (R04964, EC 1.1.1.100). Catalysed by 3-oxoacyl-[acyl-carrier protein] reductase: fabG, BI364_15330.
(19) (3R)-3-Hydroxydodecanoyl-[acyl-carrier protein] <=> trans-Dodec-2-enoyl-[acp]. (3R)-3-Hydroxydodecanoyl-[acyl-carrier protein] <=> trans-Dodec-2-enoyl-[acp] + H2O (R04965, EC 4.2.1.59). Catalysed by 3-hydroxyacyl-[acyl-carrier protein] dehydratase / trans-2-decenoyl-[acyl-carrier protein] isomerase: BI364_02200, BI364_02715; 3-hydroxyacyl-[acyl-carrier-protein] dehydratase: BI364_10675, BI364_16260.
(20) trans-Dodec-2-enoyl-[acp] <=> Dodecanoyl-[acyl-carrier protein]. Dodecanoyl-[acyl-carrier protein] + NAD+ <=> trans-Dodec-2-enoyl-[acp] + NADH + H+ (R04724, EC 1.3.1.9). Catalysed by enoyl-[acyl-carrier protein] reductase I: BI364_05590. Alternatively: Dodecanoyl-[acyl-carrier protein] + NADP+ <=> trans-Dodec-2-enoyl-[acp] + NADPH + H+ (R04725, EC 1.3.1.10). Catalysed by enoyl-[acyl-carrier protein] reductase I: BI364_05590.
(21) Dodecanoyl-[acyl-carrier protein] + Malonyl-[acyl-carrier protein] <=> 3-Oxotetradecanoyl-[acp]. Dodecanoyl-[acyl-carrier protein] + Malonyl-[acyl-carrier protein] <=> 3-Oxotetradecanoyl-[acp] + CO2 + Acyl-carrier protein (R04726, EC 2.3.1.179, 2.3.1.41). Catalysed by 3-oxoacyl-[acyl-carrier-protein] synthase I: BI364_02720, BI364_16280; 3-oxoacyl-[acyl-carrier-protein] synthase II: BI364_09130.
(22) 3-Oxotetradecanoyl-[acp] <=> (3R)-3-Hydroxytetradecanoyl-[acyl-carrier protein]. (3R)-3-Hydroxytetradecanoyl-[acyl-carrier protein] + NADP+ <=> 3-Oxotetradecanoyl-[acp] + NADPH + H+ (R04566, EC 1.1.1.100). Catalysed by 3-oxoacyl-[acyl-carrier protein] reductase: fabG, BI364_15330.
(23) (3R)-3-Hydroxytetradecanoyl-[acyl-carrier protein] <=> trans-Tetradec-2-enoyl-[acp]. (3R)-3-Hydroxytetradecanoyl-[acyl-carrier protein] <=> trans-Tetradec-2-enoyl-[acp] + H2O (R04568, EC 4.2.1.59). Catalysed by 3-hydroxyacyl-[acyl-carrier protein] dehydratase / trans-2-decenoyl-[acyl-carrier protein] isomerase: BI364_02200, BI364_02715; 3-hydroxyacyl-[acyl-carrier-protein] dehydratase: BI364_10675, BI364_16260.
(24) trans-Tetradec-2-enoyl-[acp] <=> Tetradecanoyl-[acp]. Tetradecanoyl-[acp] + NAD+ <=> trans-Tetradec-2-enoyl-[acp] + NADH + H+ (R04966, EC 1.3.1.9). Catalysed by enoyl-[acyl-carrier protein] reductase I: BI364_05590. Alternatively: Tetradecanoyl-[acp] + NADP+ <=> trans-Tetradec-2-enoyl-[acp] + NADPH + H+ (R04967, EC 1.3.1.10). Catalysed by enoyl-[acyl-carrier protein] reductase I: BI364_05590.
(25) Tetradecanoyl-[acp] + Malonyl-[acyl-carrier protein] <=> 3-Oxohexadecanoyl-[acp]. Tetradecanoyl-[acp] + Malonyl-[acyl-carrier protein] <=> 3-Oxohexadecanoyl-[acp] + CO2 + Acyl-carrier protein (R04968, EC 2.3.1.179, 2.3.1.41). Catalysed by 3-oxoacyl-[acyl-carrier-protein] synthase I: BI364_02720, BI364_16280; 3-oxoacyl-[acyl-carrier-protein] synthase II: BI364_09130.
(26) 3-Oxohexadecanoyl-[acp] <=> (3R)-3-Hydroxypalmitoyl-[acyl-carrier protein]. (3R)-3-Hydroxypalmitoyl-[acyl-carrier protein] + NADP+ <=> 3-Oxohexadecanoyl-[acp] + NADPH + H+ (R04543, EC 1.1.1.100). Catalysed by 3-oxoacyl-[acyl-carrier protein] reductase: fabG, BI364_15330.
(27) (3R)-3-Hydroxypalmitoyl-[acyl-carrier protein] <=> trans-Hexadec-2-enoyl-[acp]. (3R)-3-Hydroxypalmitoyl-[acyl-carrier protein] <=> trans-Hexadec-2-enoyl-[acp] + H2O (R04544, EC 4.2.1.59). Catalysed by 3-hydroxyacyl-[acyl-carrier protein] dehydratase / trans-2-decenoyl-[acyl-carrier protein] isomerase: BI364_02200, BI364_02715; 3-hydroxyacyl-[acyl-carrier-protein] dehydratase: BI364_10675, BI364_16260.
(28) trans-Hexadec-2-enoyl-[acp] <=> Hexadecanoyl-[acp]. Hexadecanoyl-[acp] + NAD+ <=> trans-Hexadec-2-enoyl-[acp] + NADH + H+ (R04969, EC 1.3.1.9). Catalysed by enoyl-[acyl-carrier protein] reductase I: BI364_05590. Alternatively: Hexadecanoyl-[acp] + NADP+ <=> trans-Hexadec-2-enoyl-[acp] + NADPH + H+ (R04970, EC 1.3.1.10). Catalysed by enoyl-[acyl-carrier protein] reductase I: BI364_05590.

Tetrahydrofolate biosynthesis, GTP => THF (module M00126, complete in this genome):
(1) GTP <=> Formamidopyrimidine nucleoside triphosphate. GTP + H2O <=> Formamidopyrimidine nucleoside triphosphate (R00428, EC 3.5.4.16). Catalysed by GTP cyclohydrolase IA: BI364_08880; GTP cyclohydrolase IB: BI364_12005.
(2) Formamidopyrimidine nucleoside triphosphate <=> 2,5-Diaminopyrimidine nucleoside triphosphate. Formamidopyrimidine nucleoside triphosphate + H2O <=> 2,5-Diaminopyrimidine nucleoside triphosphate + Formate (R05046, EC 3.5.4.16). Catalysed by GTP cyclohydrolase IA: BI364_08880; GTP cyclohydrolase IB: BI364_12005.
(3) 2,5-Diaminopyrimidine nucleoside triphosphate <=> 2,5-Diamino-6-(5'-triphosphoryl-3',4'-trihydroxy-2'-oxopentyl)-amino-4-oxopyrimidine (R05048, EC 3.5.4.16). Catalysed by GTP cyclohydrolase IA: BI364_08880; GTP cyclohydrolase IB: BI364_12005.
(4) 2,5-Diamino-6-(5'-triphosphoryl-3',4'-trihydroxy-2'-oxopentyl)-amino-4-oxopyrimidine <=> 7,8-Dihydroneopterin 3'-triphosphate. 7,8-Dihydroneopterin 3'-triphosphate + H2O <=> 2,5-Diamino-6-(5'-triphosphoryl-3',4'-trihydroxy-2'-oxopentyl)-amino-4-oxopyrimidine (R04639, EC 3.5.4.16). Catalysed by GTP cyclohydrolase IA: BI364_08880; GTP cyclohydrolase IB: BI364_12005.
(5) 7,8-Dihydroneopterin 3'-triphosphate <=> Dihydroneopterin phosphate. 7,8-Dihydroneopterin 3'-triphosphate + H2O <=> Dihydroneopterin phosphate + Diphosphate (R04638, EC 3.6.1.67). Catalysed by dihydroneopterin triphosphate diphosphatase: BI364_14275.
(6) Dihydroneopterin phosphate <=> 7,8-Dihydroneopterin. Reaction R04621. No gene is listed for this step.
(7) 7,8-Dihydroneopterin <=> 6-(Hydroxymethyl)-7,8-dihydropterin. 7,8-Dihydroneopterin <=> Glycolaldehyde + 6-(Hydroxymethyl)-7,8-dihydropterin (R03504, EC 4.1.2.25). Catalysed by 7,8-dihydroneopterin aldolase/epimerase/oxygenase: BI364_02385.
(8) 6-(Hydroxymethyl)-7,8-dihydropterin <=> 6-Hydroxymethyl-7,8-dihydropterin diphosphate. ATP + 6-(Hydroxymethyl)-7,8-dihydropterin <=> AMP + 6-Hydroxymethyl-7,8-dihydropterin diphosphate (R03503, EC 2.7.6.3). Catalysed by 2-amino-4-hydroxy-6-hydroxymethyldihydropteridine diphosphokinase: BI364_02395, BI364_11810.
(9) From the product of step 7: 6-(Hydroxymethyl)-7,8-dihydropterin <=> Dihydropteroate. 6-(Hydroxymethyl)-7,8-dihydropterin + 4-Aminobenzoate <=> Dihydropteroate + H2O (R03066, EC 2.5.1.15). Catalysed by dihydropteroate synthase: BI364_05735.
(10) From the product of step 8: 6-Hydroxymethyl-7,8-dihydropterin diphosphate <=> Dihydropteroate. 6-Hydroxymethyl-7,8-dihydropterin diphosphate + 4-Aminobenzoate <=> Diphosphate + Dihydropteroate (R03067, EC 2.5.1.15). Catalysed by dihydropteroate synthase: BI364_05735.
(11) Dihydropteroate <=> Dihydrofolate. ATP + Dihydropteroate + L-Glutamate <=> ADP + Orthophosphate + Dihydrofolate (R02237, EC 6.3.2.12, 6.3.2.17). Catalysed by dihydrofolate synthase / folylpolyglutamate synthase: BI364_05445.
(12) Dihydrofolate <=> Tetrahydrofolate. Tetrahydrofolate + NAD+ <=> Dihydrofolate + NADH + H+ (R00936, EC 1.5.1.3). Catalysed by dihydrofolate reductase: BI364_03410. Alternatively: Tetrahydrofolate + NADP+ <=> Dihydrofolate + NADPH + H+ (R00939, EC 1.5.1.3). Catalysed by dihydrofolate reductase: BI364_03410.

De novo purine biosynthesis, PRPP + glutamine => IMP (module M00048, complete in this genome):
(1) 5-Phospho-alpha-D-ribose 1-diphosphate + L-Glutamine <=> 5-Phosphoribosylamine. 5-Phosphoribosylamine + Diphosphate + L-Glutamate <=> L-Glutamine + 5-Phospho-alpha-D-ribose 1-diphosphate + H2O (R01072, EC 2.4.2.14). Catalysed by amidophosphoribosyltransferase: BI364_05460.
(2) 5-Phosphoribosylamine <=> 5'-Phosphoribosylglycinamide. ATP + 5-Phosphoribosylamine + Glycine <=> ADP + Orthophosphate + 5'-Phosphoribosylglycinamide (R04144, EC 6.3.4.13). Catalysed by phosphoribosylamine---glycine ligase: BI364_02480.
(3) 5'-Phosphoribosylglycinamide <=> 5'-Phosphoribosyl-N-formylglycinamide. 10-Formyltetrahydrofolate + 5'-Phosphoribosylglycinamide <=> Tetrahydrofolate + 5'-Phosphoribosyl-N-formylglycinamide (R04325, EC 2.1.2.2). Catalysed by phosphoribosylglycinamide formyltransferase 1: BI364_12140. Alternatively: Formate + ATP + 5'-Phosphoribosylglycinamide <=> ADP + Orthophosphate + 5'-Phosphoribosyl-N-formylglycinamide (R06974, EC 6.3.1.21). Catalysed by phosphoribosylglycinamide formyltransferase 2: BI364_11545.
(4) 5'-Phosphoribosyl-N-formylglycinamide <=> 2-(Formamido)-N1-(5'-phosphoribosyl)acetamidine. ATP + 5'-Phosphoribosyl-N-formylglycinamide + L-Glutamine + H2O <=> ADP + Orthophosphate + 2-(Formamido)-N1-(5'-phosphoribosyl)acetamidine + L-Glutamate (R04463, EC 6.3.5.3). Catalysed by phosphoribosylformylglycinamidine synthase: BI364_07750.
(5) 2-(Formamido)-N1-(5'-phosphoribosyl)acetamidine <=> Aminoimidazole ribotide. ATP + 2-(Formamido)-N1-(5'-phosphoribosyl)acetamidine <=> ADP + Orthophosphate + Aminoimidazole ribotide (R04208, EC 6.3.3.1). Catalysed by phosphoribosylformylglycinamidine cyclo-ligase: BI364_12135.
(6) Aminoimidazole ribotide <=> 5-Carboxyamino-1-(5-phospho-D-ribosyl)imidazole. ATP + Aminoimidazole ribotide + HCO3- <=> ADP + Orthophosphate + 5-Carboxyamino-1-(5-phospho-D-ribosyl)imidazole (R07404, EC 6.3.4.18). Catalysed by 5-(carboxyamino)imidazole ribonucleotide synthase: BI364_01495.
(7) 5-Carboxyamino-1-(5-phospho-D-ribosyl)imidazole <=> 1-(5-Phospho-D-ribosyl)-5-amino-4-imidazolecarboxylate (R07405, EC 5.4.99.18). Catalysed by 5-(carboxyamino)imidazole ribonucleotide mutase: BI364_01490.
(8) 1-(5-Phospho-D-ribosyl)-5-amino-4-imidazolecarboxylate <=> 1-(5'-Phosphoribosyl)-5-amino-4-(N-succinocarboxamide)-imidazole. ATP + 1-(5-Phospho-D-ribosyl)-5-amino-4-imidazolecarboxylate + L-Aspartate <=> ADP + Orthophosphate + 1-(5'-Phosphoribosyl)-5-amino-4-(N-succinocarboxamide)-imidazole (R04591, EC 6.3.2.6). Catalysed by phosphoribosylaminoimidazole-succinocarboxamide synthase: BI364_01485.
(9) 1-(5'-Phosphoribosyl)-5-amino-4-(N-succinocarboxamide)-imidazole <=> 1-(5'-Phosphoribosyl)-5-amino-4-imidazolecarboxamide. 1-(5'-Phosphoribosyl)-5-amino-4-(N-succinocarboxamide)-imidazole <=> Fumarate + 1-(5'-Phosphoribosyl)-5-amino-4-imidazolecarboxamide (R04559, EC 4.3.2.2). Catalysed by adenylosuccinate lyase: BI364_09250.
(10) 1-(5'-Phosphoribosyl)-5-amino-4-imidazolecarboxamide <=> 1-(5'-Phosphoribosyl)-5-formamido-4-imidazolecarboxamide. 10-Formyltetrahydrofolate + 1-(5'-Phosphoribosyl)-5-amino-4-imidazolecarboxamide <=> Tetrahydrofolate + 1-(5'-Phosphoribosyl)-5-formamido-4-imidazolecarboxamide (R04560, EC 2.1.2.3). Catalysed by phosphoribosylaminoimidazolecarboxamide formyltransferase / IMP cyclohydrolase: BI364_02510.
(11) 1-(5'-Phosphoribosyl)-5-formamido-4-imidazolecarboxamide <=> IMP. IMP + H2O <=> 1-(5'-Phosphoribosyl)-5-formamido-4-imidazolecarboxamide (R01127, EC 3.5.4.10). Catalysed by phosphoribosylaminoimidazolecarboxamide formyltransferase / IMP cyclohydrolase: BI364_02510.

Citrate cycle (TCA cycle, Krebs cycle) (module M00009, complete in this genome):
(1) Acetyl-CoA + Oxaloacetate <=> Citrate. Citrate + CoA <=> Acetyl-CoA + H2O + Oxaloacetate (R00351, EC 2.3.3.1). Catalysed by citrate synthase: BI364_10865.
(2) Citrate <=> Isocitrate. Citrate <=> cis-Aconitate + H2O (R01325, EC 4.2.1.3). Catalysed by aconitate hydratase: BI364_09185. Then: Isocitrate <=> cis-Aconitate + H2O (R01900, EC 4.2.1.3). Catalysed by aconitate hydratase: BI364_09185. Alternatively: Citrate <=> Isocitrate (R01324, EC 4.2.1.3). Catalysed by aconitate hydratase: BI364_09185.
(3) Isocitrate <=> 2-Oxoglutarate. Isocitrate + NADP+ <=> Oxalosuccinate + NADPH + H+ (R01899, EC 1.1.1.42). Catalysed by isocitrate dehydrogenase: BI364_09165. Then: Oxalosuccinate <=> 2-Oxoglutarate + CO2 (R00268, EC 1.1.1.42). Catalysed by isocitrate dehydrogenase: BI364_09165. Alternatively: Isocitrate + NADP+ <=> 2-Oxoglutarate + CO2 + NADPH + H+ (R00267, EC 1.1.1.42). Catalysed by isocitrate dehydrogenase: BI364_09165.
(4) 2-Oxoglutarate + Enzyme N6-(lipoyl)lysine => [Dihydrolipoyllysine-residue succinyltransferase] S-succinyldihydrolipoyllysine. 2-Oxoglutarate + Thiamin diphosphate <=> 3-Carboxy-1-hydroxypropyl-ThPP + CO2 (R00621, EC 1.2.4.2). Catalysed by 2-oxoglutarate dehydrogenase E1 component: BI364_00225. Then: 3-Carboxy-1-hydroxypropyl-ThPP + Enzyme N6-(lipoyl)lysine <=> [Dihydrolipoyllysine-residue succinyltransferase] S-succinyldihydrolipoyllysine + Thiamin diphosphate (R03316, EC 1.2.4.2). Catalysed by 2-oxoglutarate dehydrogenase E1 component: BI364_00225. Alternatively: 2-Oxoglutarate + Enzyme N6-(lipoyl)lysine <=> [Dihydrolipoyllysine-residue succinyltransferase] S-succinyldihydrolipoyllysine + CO2 (R01700, EC 1.2.4.2). Catalysed by 2-oxoglutarate dehydrogenase E1 component: BI364_00225.
(5) [Dihydrolipoyllysine-residue succinyltransferase] S-succinyldihydrolipoyllysine => Succinyl-CoA + Enzyme N6-(dihydrolipoyl)lysine. Succinyl-CoA + Enzyme N6-(dihydrolipoyl)lysine <=> CoA + [Dihydrolipoyllysine-residue succinyltransferase] S-succinyldihydrolipoyllysine (R02570, EC 2.3.1.61). Catalysed by 2-oxoglutarate dehydrogenase E2 component (dihydrolipoamide succinyltransferase): BI364_00220.
(6) Enzyme N6-(dihydrolipoyl)lysine <=> Enzyme N6-(lipoyl)lysine. Enzyme N6-(dihydrolipoyl)lysine + NAD+ <=> Enzyme N6-(lipoyl)lysine + NADH + H+ (R07618, EC 1.8.1.4). Catalysed by dihydrolipoyl dehydrogenase: BI364_00215, BI364_03900, BI364_12150.
(7) Succinyl-CoA <=> Succinate. ATP + Succinate + CoA <=> ADP + Orthophosphate + Succinyl-CoA (R00405, EC 6.2.1.5). Catalysed by succinyl-CoA synthetase alpha subunit: BI364_14370; succinyl-CoA synthetase beta subunit: BI364_14375.
(8) Succinate <=> Fumarate. Quinone + Succinate <=> Hydroquinone + Fumarate (R02164, EC 1.3.5.1). Catalysed by succinate dehydrogenase flavoprotein subunit: BI364_09340; succinate dehydrogenase iron-sulfur subunit: BI364_09335; succinate dehydrogenase cytochrome b subunit: BI364_09350; succinate dehydrogenase membrane anchor subunit: BI364_09345; succinate dehydrogenase flavoprotein subunit: BI364_08730; succinate dehydrogenase iron-sulfur subunit: BI364_08770; succinate dehydrogenase subunit C: BI364_08765; succinate dehydrogenase subunit D: BI364_08760.
(9) Fumarate <=> (S)-Malate. (S)-Malate <=> Fumarate + H2O (R01082, EC 4.2.1.2). Catalysed by fumarate hydratase subunit alpha: BI364_08740; fumarate hydratase, class II: aspA (BI364_09245).
(10) (S)-Malate <=> Oxaloacetate. (S)-Malate + NAD+ <=> Oxaloacetate + NADH + H+ (R00342, EC 1.1.1.37). Catalysed by malate dehydrogenase: BI364_06555.

Valine/isoleucine biosynthesis, pyruvate => valine / 2-oxobutanoate => isoleucine (module M00019, complete in this genome):
(1) Pyruvate <=> (S)-2-Acetolactate. (S)-2-Acetolactate + CO2 <=> 2 Pyruvate (R00226, EC 2.2.1.6). Catalysed by acetolactate synthase I/II/III large subunit: BI364_03110, BI364_10935; acetolactate synthase I/III small subunit: BI364_10930.
(2) (S)-2-Acetolactate <=> 3-Hydroxy-3-methyl-2-oxobutanoic acid (R05071, EC 1.1.1.86). Catalysed by ketol-acid reductoisomerase: BI364_10925.
(3) 3-Hydroxy-3-methyl-2-oxobutanoic acid => (R)-2,3-Dihydroxy-3-methylbutanoate. (R)-2,3-Dihydroxy-3-methylbutanoate + NADP+ <=> 3-Hydroxy-3-methyl-2-oxobutanoic acid + NADPH + H+ (R04440, EC 1.1.1.86). Catalysed by ketol-acid reductoisomerase: BI364_10925.
  Alternative to steps 2-3: (S)-2-Acetolactate => (R)-2,3-Dihydroxy-3-methylbutanoate. (R)-2,3-Dihydroxy-3-methylbutanoate + NADP+ <=> (S)-2-Acetolactate + NADPH + H+ (R04439, EC 1.1.1.86). Catalysed by ketol-acid reductoisomerase: BI364_10925.
(4) (R)-2,3-Dihydroxy-3-methylbutanoate <=> 3-Methyl-2-oxobutanoic acid. (R)-2,3-Dihydroxy-3-methylbutanoate <=> 3-Methyl-2-oxobutanoic acid + H2O (R04441, EC 4.2.1.9). Catalysed by dihydroxy-acid dehydratase: BI364_04410.
(5) 3-Methyl-2-oxobutanoic acid <=> L-Valine. L-Valine + 2-Oxoglutarate <=> 3-Methyl-2-oxobutanoic acid + L-Glutamate (R01214, EC 2.6.1.42). Catalysed by branched-chain amino acid aminotransferase: BI364_02635, BI364_16615.
(6) New starting compound: 2-Oxobutanoate <=> (S)-2-Aceto-2-hydroxybutanoate. Pyruvate + 2-Oxobutanoate <=> (S)-2-Aceto-2-hydroxybutanoate + CO2 (R08648, EC 2.2.1.6). Catalysed by acetolactate synthase I/II/III large subunit: BI364_03110, BI364_10935; acetolactate synthase I/III small subunit: BI364_10930.
(7) (S)-2-Aceto-2-hydroxybutanoate <=> (R)-3-Hydroxy-3-methyl-2-oxopentanoate (R05069, EC 1.1.1.86). Catalysed by ketol-acid reductoisomerase: BI364_10925.
(8) (R)-3-Hydroxy-3-methyl-2-oxopentanoate => (R)-2,3-Dihydroxy-3-methylpentanoate. (R)-2,3-Dihydroxy-3-methylpentanoate + NADP+ <=> (R)-3-Hydroxy-3-methyl-2-oxopentanoate + NADPH + H+ (R05068, EC 1.1.1.86). Catalysed by ketol-acid reductoisomerase: BI364_10925.
(9) (R)-2,3-Dihydroxy-3-methylpentanoate <=> (S)-3-Methyl-2-oxopentanoic acid. (R)-2,3-Dihydroxy-3-methylpentanoate <=> (S)-3-Methyl-2-oxopentanoic acid + H2O (R05070, EC 4.2.1.9). Catalysed by dihydroxy-acid dehydratase: BI364_04410.
(10) (S)-3-Methyl-2-oxopentanoic acid <=> L-Isoleucine. L-Isoleucine + 2-Oxoglutarate <=> (S)-3-Methyl-2-oxopentanoic acid + L-Glutamate (R02199, EC 2.6.1.42). Catalysed by branched-chain amino acid aminotransferase: BI364_02635, BI364_16615.

Histidine biosynthesis, PRPP => histidine (module M00026, complete in this genome):
(1) 5-Phospho-alpha-D-ribose 1-diphosphate <=> 1-(5-Phospho-D-ribosyl)-ATP. 1-(5-Phospho-D-ribosyl)-ATP + Diphosphate <=> ATP + 5-Phospho-alpha-D-ribose 1-diphosphate (R01071, EC 2.4.2.17). Catalysed by ATP phosphoribosyltransferase: BI364_14660; ATP phosphoribosyltransferase regulatory subunit: BI364_04680.
(2) 1-(5-Phospho-D-ribosyl)-ATP <=> Phosphoribosyl-AMP. 1-(5-Phospho-D-ribosyl)-ATP + H2O <=> Phosphoribosyl-AMP + Diphosphate (R04035, EC 3.6.1.31). Catalysed by phosphoribosyl-ATP pyrophosphohydrolase: BI364_00790.
(3) Phosphoribosyl-AMP <=> 5-(5-Phospho-D-ribosylaminoformimino)-1-(5-phosphoribosyl)-imidazole-4-carboxamide. Phosphoribosyl-AMP + H2O <=> 5-(5-Phospho-D-ribosylaminoformimino)-1-(5-phosphoribosyl)-imidazole-4-carboxamide (R04037, EC 3.5.4.19). Catalysed by phosphoribosyl-AMP cyclohydrolase: hisI (BI364_00785).
(4) 5-(5-Phospho-D-ribosylaminoformimino)-1-(5-phosphoribosyl)-imidazole-4-carboxamide <=> N-(5'-Phospho-D-1'-ribulosylformimino)-5-amino-1-(5''-phospho-D-ribosyl)-4-imidazolecarboxamide (R04640, EC 5.3.1.16). Catalysed by phosphoribosylformimino-5-aminoimidazole carboxamide ribotide isomerase: BI364_00775.
(5) N-(5'-Phospho-D-1'-ribulosylformimino)-5-amino-1-(5''-phospho-D-ribosyl)-4-imidazolecarboxamide <=> D-erythro-1-(Imidazol-4-yl)glycerol 3-phosphate. N-(5'-Phospho-D-1'-ribulosylformimino)-5-amino-1-(5''-phospho-D-ribosyl)-4-imidazolecarboxamide + L-Glutamine <=> D-erythro-1-(Imidazol-4-yl)glycerol 3-phosphate + 1-(5'-Phosphoribosyl)-5-amino-4-imidazolecarboxamide + L-Glutamate (R04558, EC 4.3.2.10). Catalysed by imidazole glycerol-phosphate synthase subunit HisF: BI364_00780; imidazole glycerol-phosphate synthase subunit HisH: BI364_00770.
(6) D-erythro-1-(Imidazol-4-yl)glycerol 3-phosphate <=> 3-(Imidazol-4-yl)-2-oxopropyl phosphate. D-erythro-1-(Imidazol-4-yl)glycerol 3-phosphate <=> 3-(Imidazol-4-yl)-2-oxopropyl phosphate + H2O (R03457, EC 4.2.1.19). Catalysed by imidazoleglycerol-phosphate dehydratase: BI364_00765.
(7) 3-(Imidazol-4-yl)-2-oxopropyl phosphate <=> L-Histidinol phosphate. L-Histidinol phosphate + 2-Oxoglutarate <=> 3-(Imidazol-4-yl)-2-oxopropyl phosphate + L-Glutamate (R03243, EC 2.6.1.9). Catalysed by histidinol-phosphate aminotransferase: BI364_06745.
(8) L-Histidinol phosphate <=> L-Histidinol. L-Histidinol phosphate + H2O <=> L-Histidinol + Orthophosphate (R03013, EC 3.1.3.15). Catalysed by histidinol-phosphatase: BI364_03520.
(9) L-Histidinol <=> L-Histidinal. L-Histidinol + NAD+ <=> L-Histidinal + NADH + H+ (R03012, EC 1.1.1.23). Catalysed by histidinol dehydrogenase: BI364_14650.
(10) L-Histidinal <=> L-Histidine. L-Histidinal + H2O + NAD+ <=> L-Histidine + NADH + H+ (R01163, EC 1.1.1.23). Catalysed by histidinol dehydrogenase: BI364_14650.

Lysine biosynthesis, succinyl-DAP pathway, aspartate => lysine (module M00016, complete in this genome):
(1) L-Aspartate <=> 4-Phospho-L-aspartate. ATP + L-Aspartate <=> ADP + 4-Phospho-L-aspartate (R00480, EC 2.7.2.4). Catalysed by aspartate kinase: BI364_13365.
(2) 4-Phospho-L-aspartate <=> L-Aspartate 4-semialdehyde. L-Aspartate 4-semialdehyde + Orthophosphate + NADP+ <=> 4-Phospho-L-aspartate + NADPH + H+ (R02291, EC 1.2.1.11). Catalysed by aspartate-semialdehyde dehydrogenase: BI364_05405, BI364_05410.
(3) L-Aspartate 4-semialdehyde <=> (2S,4S)-4-Hydroxy-2,3,4,5-tetrahydrodipicolinate. L-Aspartate 4-semialdehyde + Pyruvate <=> (2S,4S)-4-Hydroxy-2,3,4,5-tetrahydrodipicolinate + H2O (R10147, EC 4.3.3.7). Catalysed by 4-hydroxy-tetrahydrodipicolinate synthase: BI364_12015.
(4) (2S,4S)-4-Hydroxy-2,3,4,5-tetrahydrodipicolinate <=> 2,3,4,5-Tetrahydrodipicolinate. 2,3,4,5-Tetrahydrodipicolinate + NAD+ + H2O <=> (2S,4S)-4-Hydroxy-2,3,4,5-tetrahydrodipicolinate + NADH + H+ (R04198, EC 1.17.1.8). Catalysed by 4-hydroxy-tetrahydrodipicolinate reductase: BI364_05700. Alternatively: 2,3,4,5-Tetrahydrodipicolinate + NADP+ + H2O <=> (2S,4S)-4-Hydroxy-2,3,4,5-tetrahydrodipicolinate + NADPH + H+ (R04199, EC 1.17.1.8). Catalysed by 4-hydroxy-tetrahydrodipicolinate reductase: BI364_05700.
(5) 2,3,4,5-Tetrahydrodipicolinate <=> N-Succinyl-2-L-amino-6-oxoheptanedioate. Succinyl-CoA + 2,3,4,5-Tetrahydrodipicolinate + H2O <=> CoA + N-Succinyl-2-L-amino-6-oxoheptanedioate (R04365, EC 2.3.1.117). Catalysed by 2,3,4,5-tetrahydropyridine-2,6-dicarboxylate N-succinyltransferase: BI364_10750.
(6) N-Succinyl-2-L-amino-6-oxoheptanedioate <=> N-Succinyl-LL-2,6-diaminoheptanedioate. N-Succinyl-LL-2,6-diaminoheptanedioate + 2-Oxoglutarate <=> N-Succinyl-2-L-amino-6-oxoheptanedioate + L-Glutamate (R04475, EC 2.6.1.17). Catalysed by acetylornithine/N-succinyldiaminopimelate aminotransferase: BI364_03860.
(7) N-Succinyl-LL-2,6-diaminoheptanedioate <=> LL-2,6-Diaminoheptanedioate. N-Succinyl-LL-2,6-diaminoheptanedioate + H2O <=> Succinate + LL-2,6-Diaminoheptanedioate (R02734, EC 3.5.1.18). Catalysed by succinyl-diaminopimelate desuccinylase: BI364_10765.
(8) LL-2,6-Diaminoheptanedioate <=> meso-2,6-Diaminoheptanedioate (R02735, EC 5.1.1.7). Catalysed by diaminopimelate epimerase: BI364_00170.
(9) meso-2,6-Diaminoheptanedioate <=> L-Lysine. meso-2,6-Diaminoheptanedioate <=> L-Lysine + CO2 (R00451, EC 4.1.1.20). Catalysed by diaminopimelate decarboxylase: BI364_00155.
